Organism: Mus musculus
Category: Metabolic
Propagated by homology from PW022142

Summary
A triglyceride (TG, triacylglycerol, TAG, or triacylglyceride) is an ester derived from glycerol and three fatty acids. Triglycerides are the main constituents of body fat in humans and other animals, as well as vegetable fat. They are also present in the blood to enable the bidirectional transference of adipose fat and blood glucose from the liver, and are a major component of human skin oils (Wikipedia). De novo biosynthesis of triglycerides is also known as the phosphatidic acid pathway, and it is mainly associated with the liver and adipose tissue. All membrane-localized enzymes are coloured dark green in the image. First, dihydroxyacetone phosphate (or glycerone phosphate) from glycolysis is used by the cytosolic enzyme glycerol-3-phosphate dehydrogenase [NAD(+)] to synthesize sn-glycerol 3-phosphate. Second, the mitochondrial outer membrane enzyme glycerol-3-phosphate acyltransferase esterifies an acyl-group to the sn-1 position of sn-glycerol 3-phosphate to form 1-acyl-sn-glycerol 3-phosphate (lysophosphatidic acid or LPA). The next three steps are localized to the endoplasmic reticulum membrane. The enzyme 1-acyl-sn-glycerol-3-phosphate acyltransferase converts LPA into phosphatidic acid (1,2-diacyl-sn-glycerol 3-phosphate) by esterifying an acyl-group to the sn-2 position of the glycerol backbone. Next, magnesium-dependent phosphatidate phosphatase catalyzes the conversion of phosphatidic acid into diacylglycerol. Last, the enzyme diacylglycerol O-acyltransferase synthesizes triacylglycerol from diacylglycerol and a fatty acyl-CoA.

Steps
1. NADH + Dihydroxyacetone phosphate + Hydrogen Ion => NAD + Glycerol 3-phosphate; enzyme: Glycerol-3-phosphate dehydrogenase [NAD(+)], cytoplasmic (Gpd1)
2. Palmitoleyl-CoA + Glycerol 3-phosphate => Coenzyme A + LPA(16:1(9Z)/0:0); enzyme: Glycerol-3-phosphate acyltransferase 1, mitochondrial (Gpam)
3. Transport: LPA(16:1(9Z)/0:0) [Mitochondrial Outer Membrane] => LPA(16:1(9Z)/0:0) [Endoplasmic Reticulum Membrane]
4. LPA(16:1(9Z)/0:0) + Docosanoyl-CoA => Coenzyme A + PA(16:1(9Z)/22:0); enzyme: 1-acyl-sn-glycerol-3-phosphate acyltransferase beta (Agpat2)
5. Water + PA(16:1(9Z)/22:0) => DG(16:1(9Z)/22:0/0:0) + Phosphate; enzyme: Phosphatidate phosphatase LPIN1 (Lpin1)
6. DG(16:1(9Z)/22:0/0:0) + Erucoyl-CoA => Coenzyme A + TG(16:1(9Z)/22:0/22:1(13Z)); enzyme: Diacylglycerol O-acyltransferase 1 (Dgat1)

Linked pathways
Glycolysis via Dihydroxyacetone phosphate

Proteins
Diacylglycerol O-acyltransferase 1 (Dgat1, Q9Z2A7); Glycerol-3-phosphate acyltransferase 1, mitochondrial (Gpam, Q61586); Phosphatidate phosphatase LPIN1 (Lpin1, Q91ZP3); 1-acyl-sn-glycerol-3-phosphate acyltransferase beta (Agpat2, Q8K3K7); Glycerol-3-phosphate dehydrogenase [NAD(+)], cytoplasmic (Gpd1, P13707)

Metabolites
Coenzyme A; DG(16:1(9Z)/22:0/0:0); Dihydroxyacetone phosphate; Docosanoyl-CoA; Erucoyl-CoA; Glycerol 3-phosphate; Hydrogen Ion; LPA(16:1(9Z)/0:0); NAD; NADH; PA(16:1(9Z)/22:0); Palmitoleyl-CoA; Phosphate; TG(16:1(9Z)/22:0/22:1(13Z)); Water

References
PMID 8944226

Pathway: De Novo Triacylglycerol Biosynthesis TG(16:1(9Z)/22:0/22:1(13Z)) (SMP0065753, PW066763)